De Novo Triacylglycerol Biosynthesis TG(10:0/19:0/i-14:0) (SMP0108684, PW109726)

Organism: Bos taurus
Category: Metabolic

Description
A triglyceride (TG, triacylglycerol, TAG, or triacylglyceride) is an ester derived from glycerol and three fatty acids. Triglycerides are the main constituents of body fat in humans and other animals, as well as vegetable fat. They are also present in the blood to enable the bidirectional transference of adipose fat and blood glucose from the liver, and are a major component of human skin oils (Wikipedia). De novo biosynthesis of triglycerides is also known as the phosphatidic acid pathway, and it is mainly associated with the liver and adipose tissue. All membrane-localized enzymes are coloured dark green in the image. First, dihydroxyacetone phosphate (or glycerone phosphate) from glycolysis is used by the cytosolic enzyme glycerol-3-phosphate dehydrogenase [NAD(+)] to synthesize sn-glycerol 3-phosphate. Second, the mitochondrial outer membrane enzyme glycerol-3-phosphate acyltransferase esterifies an acyl-group to the sn-1 position of sn-glycerol 3-phosphate to form 1-acyl-sn-glycerol 3-phosphate (lysophosphatidic acid or LPA). The next three steps are localized to the endoplasmic reticulum membrane. The enzyme 1-acyl-sn-glycerol-3-phosphate acyltransferase converts LPA into phosphatidic acid (1,2-diacyl-sn-glycerol 3-phosphate) by esterifying an acyl-group to the sn-2 position of the glycerol backbone. Next, magnesium-dependent phosphatidate phosphatase catalyzes the conversion of phosphatidic acid into diacylglycerol. Last, the enzyme diacylglycerol O-acyltransferase synthesizes triacylglycerol from diacylglycerol and a fatty acyl-CoA.

Reactions and transport
1. NADH + Dihydroxyacetone phosphate + Hydrogen Ion => NAD + Glycerol 3-phosphate; enzyme: Glycerol-3-phosphate dehydrogenase [NAD(+)], cytoplasmic (GPD1)
2. Decanoyl-CoA + Glycerol 3-phosphate => Coenzyme A + LPA(10:0/0:0); enzyme: Dihydroxyacetone phosphate acyltransferase (GNPAT)
3. Transport: LPA(10:0/0:0) [Mitochondrial Outer Membrane] => LPA(10:0/0:0) [Endoplasmic Reticulum Membrane]
4. Nonadecanoyl-CoA + LPA(10:0/0:0) => Coenzyme A + PA(10:0/19:0); enzyme: 1-acyl-sn-glycerol-3-phosphate acyltransferase alpha (AGPAT1)
5. Water + PA(10:0/19:0) => Phosphate + DG(10:0/19:0/0:0); enzyme: Lipin 1 (LPIN1)
6. Isotetradecanoyl-CoA + DG(10:0/19:0/0:0) => TG(10:0/19:0/i-14:0) + Coenzyme A; enzyme: Diacylglycerol O-acyltransferase 1 (DGAT1)

Linked pathways
Glycolysis via Dihydroxyacetone phosphate

Proteins
Glycerol-3-phosphate dehydrogenase [NAD(+)], cytoplasmic (GPD1, Q5EA88); Dihydroxyacetone phosphate acyltransferase (GNPAT, A4IF87); Lipin 1 (LPIN1, E1BPE8); Diacylglycerol O-acyltransferase 1 (DGAT1, Q8MK44); 1-acyl-sn-glycerol-3-phosphate acyltransferase alpha (AGPAT1, Q95JH2)

Metabolites
Coenzyme A; DG(10:0/19:0/0:0); Decanoyl-CoA; Dihydroxyacetone phosphate; Glycerol 3-phosphate; Hydrogen Ion; Isotetradecanoyl-CoA; LPA(10:0/0:0); NAD; NADH; Nonadecanoyl-CoA; PA(10:0/19:0); Phosphate; TG(10:0/19:0/i-14:0); Water